One subsystem of L_acidophilus (behzadk/ParaGEM), a genome-scale metabolic model of an organism or community that the file does not name: 19 reactions and 26 genes.
The model file names no subsystems; reactions are grouped by the subsystem or pathway that their identifiers have in BiGG, VMH, KEGG or MetaCyc, so a group may be only a fragment of its pathway.

reaction | equation | compartment | EC | gene rule | PMID
Alcohol dehydrogenase (ethanol, NADP) | Ethanol + NADP+ <-> Acetaldehyde + H+ + NADPH | cytosol | 1.1.1.1, 1.1.1.184, 1.1.1.2 | AAV42958_1 | -
Enolase | D-Glycerate 2-phosphate <-> H2O + Phosphoenolpyruvate | cytosol | 4.2.1.11 | AAV42748_1 | -
Pyruvate kinase | ADP + H+ + Phosphoenolpyruvate -> ATP + Pyruvate | cytosol | 2.7.1.40 | AAV42809_1 | -
L-lactate dehydrogenase | L-Lactate + NAD+ <-> H+ + NADH + Pyruvate | cytosol | 1.1.1.27 | AAV42164_1 or AAV43413_1 | -
Phosphoglycerate mutase | D-Glycerate 2-phosphate <-> 3-Phospho-D-glycerate | cytosol | 5.4.2.12 | AAV42081_1 or AAV42231_1 or AAV42345_1 or AAV42380_1 or AAV42685_1 | -
Phosphoglycerate kinase | 3-Phospho-D-glycerate + ATP <-> 3-Phospho-D-glyceroyl phosphate + ADP | cytosol | 2.7.2.3 | AAV42574_1 | -
Glyceraldehyde-3-phosphate dehydrogenase | Glyceraldehyde 3-phosphate + NAD+ + Phosphate <-> 3-Phospho-D-glyceroyl phosphate + H+ + NADH | cytosol | 1.2.1.59 | AAV42573_1 | -
Fructose 6-phosphate aldolase | D-Fructose 6-phosphate <-> Dihydroxyacetone + Glyceraldehyde 3-phosphate | cytosol | 4.1.2 | - | -
Fructose-bisphosphate aldolase | D-Fructose 1,6-bisphosphate <-> Dihydroxyacetone phosphate + Glyceraldehyde 3-phosphate | cytosol | 4.1.2.13 | AAV43414_1 | -
Triose-phosphate isomerase | Dihydroxyacetone phosphate <-> Glyceraldehyde 3-phosphate | cytosol | 5.3.1.1 | AAV42574_1 or AAV42575_1 | -
Glucose-6-phosphate phosphatase | D-Glucose 6-phosphate + H2O -> D-Glucose + Phosphate | cytosol | 3.1.3.9 | AAV41956_1 or AAV42474_1 | -
Hexokinase (D-glucose:ATP) | ATP + D-Glucose -> ADP + D-Glucose 6-phosphate + H+ | cytosol | 2.7.1.2 | AAV43193_1 | -
Glucose-6-phosphate isomerase | D-Glucose 6-phosphate <-> D-Fructose 6-phosphate | cytosol | 5.3.1.9 | AAV42620_1 | -
Phosphofructokinase | ATP + D-Fructose 6-phosphate -> ADP + D-Fructose 1,6-bisphosphate + H+ | cytosol | 2.7.1.11 | AAV42808_1 | -
1,4-alpha-glucan branching enzyme (glycogen -> bglycogen) | Glycogen -> Branching glycogen | cytosol | 2.4.1.18 | AAV42556_1 | -
Glycogen phosphorylase | Branching glycogen + Phosphate -> D-Glucose 1-phosphate | cytosol | 2.4.1.1 | AAV42560_1 | -
Glucose-1-phosphate adenylyltransferase | ATP + D-Glucose 1-phosphate + H+ -> ADPglucose + Diphosphate | cytosol | 2.7.7.27 | AAV42504_1 or AAV42557_1 or AAV42558_1 | -
Glycogen synthase (ADPGlc) | ADPglucose -> ADP + Glycogen + H+ | cytosol | 2.4.1.21 | AAV42401_1 or AAV42559_1 | -
Glycogen phosphorylase | Glycogen + Phosphate -> D-Glucose 1-phosphate | cytosol | - | AAV42556_1 or AAV42560_1 | -

Subsystem: Glycolysis / Gluconeogenesis